Pathway: Glycolysis / Gluconeogenesis - Yersinia enterocolitica (type O:5) YE53/03
KEGG pathway yee00010
Organism: Yersinia enterocolitica (type O:5) YE53/03 (Prokaryotes > Bacteria > Enterobacteria > Yersinia)
The steps and any description are KEGG's general ones. This genome's genes are matched to them by orthology.
Class: Metabolism > Carbohydrate metabolism

Glycolysis is the process of converting glucose into pyruvate and generating small amounts of ATP (energy) and NADH (reducing power). It is a central pathway that produces important precursor metabolites: six-carbon compounds of glucose-6P and fructose-6P and three-carbon compounds of glycerone-P, glyceraldehyde-3P, glycerate-3P, phosphoenolpyruvate, and pyruvate. Acetyl-CoA, another important precursor metabolite, is produced by oxidative decarboxylation of pyruvate. When the enzyme genes of this pathway are examined in completely sequenced genomes, the reaction steps of three-carbon compounds from glycerone-P to pyruvate form a conserved core module, which is found in almost all organisms and which sometimes contains operon structures in bacterial genomes. Gluconeogenesis is a synthesis pathway of glucose from noncarbohydrate precursors. It is essentially a reversal of glycolysis with minor variations of alternative paths.

## Glycolysis (Embden-Meyerhof pathway), glucose => pyruvate (module M00001, complete in this genome)
Step 1: alpha-D-Glucose => alpha-D-Glucose 6-phosphate. ATP + alpha-D-Glucose <=> ADP + alpha-D-Glucose 6-phosphate (R01786, EC 2.7.1.2). Catalysed by glucokinase: glk (YE5303_09801).
Step 2: alpha-D-Glucose 6-phosphate <=> D-Fructose 6-phosphate (R13199, EC 5.3.1.9). Catalysed by glucose-6-phosphate isomerase: pgi (YE5303_00101).
Step 3: D-Fructose 6-phosphate => D-Fructose 1,6-bisphosphate. ATP + D-Fructose 6-phosphate <=> ADP + D-Fructose 1,6-bisphosphate (R00756, EC 2.7.1.11). Catalysed by 6-phosphofructokinase 1: pfkA (YE5303_42581).
Step 4: D-Fructose 1,6-bisphosphate <=> Glycerone phosphate + D-Glyceraldehyde 3-phosphate (R01068, EC 4.1.2.13). Catalysed by fructose-bisphosphate aldolase, class II: fbaA (YE5303_04561).
Step 5: Glycerone phosphate <=> D-Glyceraldehyde 3-phosphate. D-Glyceraldehyde 3-phosphate <=> Glycerone phosphate (R01015, EC 5.3.1.1). Catalysed by triosephosphate isomerase (TIM): tpi (YE5303_42551).
Step 6: D-Glyceraldehyde 3-phosphate <=> 3-Phospho-D-glyceroyl phosphate. D-Glyceraldehyde 3-phosphate + Orthophosphate + NAD+ <=> 3-Phospho-D-glyceroyl phosphate + NADH + H+ (R01061, EC 1.2.1.12). Catalysed by glyceraldehyde 3-phosphate dehydrogenase (phosphorylating): YE5303_10481, gapA (YE5303_17461).
Step 7: 3-Phospho-D-glyceroyl phosphate <=> 3-Phospho-D-glycerate. ATP + 3-Phospho-D-glycerate <=> ADP + 3-Phospho-D-glyceroyl phosphate (R01512, EC 2.7.2.3). Catalysed by phosphoglycerate kinase: pgk (YE5303_04551).
Step 8: 3-Phospho-D-glycerate <=> 2-Phospho-D-glycerate. 2-Phospho-D-glycerate <=> 3-Phospho-D-glycerate (R01518, EC 5.4.2.11, 5.4.2.12). Catalysed by 2,3-bisphosphoglycerate-dependent phosphoglycerate mutase: gpmA (YE5303_33511); 2,3-bisphosphoglycerate-independent phosphoglycerate mutase: YE5303_42701; 2,3-bisphosphoglycerate-dependent phosphoglycerate mutase: gpmB (YE5303_27411).
Step 9: 2-Phospho-D-glycerate <=> Phosphoenolpyruvate. 2-Phospho-D-glycerate <=> Phosphoenolpyruvate + H2O (R00658, EC 4.2.1.11). Catalysed by enolase 1/2/3: eno (YE5303_25931).
Step 10: Phosphoenolpyruvate => Pyruvate. ATP + Pyruvate <=> ADP + Phosphoenolpyruvate (R00200, EC 2.7.1.40). Catalysed by pyruvate kinase: pykA (YE5303_16681), pykF (YE5303_20071).

## Gluconeogenesis, oxaloacetate => fructose-6P (module M00003, complete in this genome)
Step 1: Oxaloacetate => Phosphoenolpyruvate. ATP + Oxaloacetate <=> ADP + Phosphoenolpyruvate + CO2 (R00341, EC 4.1.1.49). Catalysed by phosphoenolpyruvate carboxykinase (ATP): pckA (YE5303_38201).
Step 2: Phosphoenolpyruvate <=> 2-Phospho-D-glycerate. Reaction R00658 (eno), as in step 9 of module M00001.
Step 3: 2-Phospho-D-glycerate <=> 3-Phospho-D-glycerate. Reaction R01518 (gpmA, YE5303_42701, gpmB), as in step 8 of module M00001.
Step 4: 3-Phospho-D-glycerate <=> 3-Phospho-D-glyceroyl phosphate. Reaction R01512 (pgk), as in step 7 of module M00001.
Step 5: 3-Phospho-D-glyceroyl phosphate <=> D-Glyceraldehyde 3-phosphate. Reaction R01061 (YE5303_10481, gapA), as in step 6 of module M00001.
Step 6: D-Glyceraldehyde 3-phosphate <=> Glycerone phosphate. Reaction R01015 (tpi), as in step 5 of module M00001.
Step 7: Glycerone phosphate + D-Glyceraldehyde 3-phosphate <=> D-Fructose 1,6-bisphosphate. Reaction R01068 (fbaA), as in step 4 of module M00001.
Step 8: D-Fructose 1,6-bisphosphate => D-Fructose 6-phosphate. D-Fructose 1,6-bisphosphate + H2O <=> D-Fructose 6-phosphate + Orthophosphate (R00762, EC 3.1.3.11). Catalysed by fructose-1,6-bisphosphatase II: glpX (YE5303_42491); fructose-1,6-bisphosphatase I: fbp (YE5303_29251).

## Pyruvate oxidation, pyruvate => acetyl-CoA (module M00307, complete in this genome)
Step 1: Pyruvate + Thiamin diphosphate => 2-(alpha-Hydroxyethyl)thiamine diphosphate. Pyruvate + Thiamin diphosphate <=> 2-(alpha-Hydroxyethyl)thiamine diphosphate + CO2 (R00014, EC 1.2.4.1). Catalysed by pyruvate dehydrogenase E1 component: aceE (YE5303_26451).
Step 2: 2-(alpha-Hydroxyethyl)thiamine diphosphate + Enzyme N6-(lipoyl)lysine <=> [Dihydrolipoyllysine-residue acetyltransferase] S-acetyldihydrolipoyllysine + Thiamin diphosphate (R03270, EC 1.2.4.1). Catalysed by pyruvate dehydrogenase E1 component: aceE.
Step 3: [Dihydrolipoyllysine-residue acetyltransferase] S-acetyldihydrolipoyllysine <=> Acetyl-CoA + Enzyme N6-(dihydrolipoyl)lysine. Acetyl-CoA + Enzyme N6-(dihydrolipoyl)lysine <=> CoA + [Dihydrolipoyllysine-residue acetyltransferase] S-acetyldihydrolipoyllysine (R02569, EC 2.3.1.12). Catalysed by pyruvate dehydrogenase E2 component (dihydrolipoyllysine-residue acetyltransferase): aceF (YE5303_26441).
- Alternative to steps 1-3: Pyruvate => Acetyl-CoA. Pyruvate + CoA + NAD+ <=> Acetyl-CoA + CO2 + NADH + H+ (R00209, EC 1.2.1.104). Catalysed by pyruvate dehydrogenase E1 component: aceE; dihydrolipoyl dehydrogenase: lpdA (YE5303_26431), YE5303_42201; pyruvate dehydrogenase E2 component (dihydrolipoyllysine-residue acetyltransferase): aceF. Alternatively: 2 Reduced ferredoxin + Acetyl-CoA + CO2 + 2 H+ <=> 2 Oxidized ferredoxin + Pyruvate + CoA (R01196, EC 1.2.7.1). Catalysed by pyruvate-ferredoxin/flavodoxin oxidoreductase: nifJ (YE5303_19471). Alternatively: Pyruvate + CoA + Oxidized flavodoxin <=> Acetyl-CoA + CO2 + Reduced flavodoxin (R10866, EC 1.2.8.1). Catalysed by pyruvate-ferredoxin/flavodoxin oxidoreductase: nifJ.
Step 4: Enzyme N6-(dihydrolipoyl)lysine <=> Enzyme N6-(lipoyl)lysine. Enzyme N6-(dihydrolipoyl)lysine + NAD+ <=> Enzyme N6-(lipoyl)lysine + NADH + H+ (R07618, EC 1.8.1.4). Catalysed by dihydrolipoyl dehydrogenase: lpdA, YE5303_42201.

## Further reactions
- alpha-D-Glucose <=> beta-D-Glucose (R01602, EC 5.1.3.3). Catalysed by aldose 1-epimerase: galM (YE5303_33481).
- beta-D-Glucose => beta-D-Glucose 6-phosphate. ATP + beta-D-Glucose <=> ADP + beta-D-Glucose 6-phosphate (R01600, EC 2.7.1.2). Catalysed by glucokinase: glk.
- alpha-D-Glucose 6-phosphate <=> beta-D-Glucose 6-phosphate (R02739, EC 5.1.3.15, 5.3.1.9). Catalysed by glucose-6-phosphate 1-epimerase: YE5303_17061; glucose-6-phosphate isomerase: pgi.
- alpha-D-Glucose 6-phosphate <=> beta-D-Fructose 6-phosphate (R02740, EC 5.3.1.9). Catalysed by glucose-6-phosphate isomerase: pgi.
- Pyruvate <=> Phosphoenolpyruvate. ATP + Pyruvate + H2O <=> AMP + Phosphoenolpyruvate + Orthophosphate (R00199, EC 2.7.9.2). Catalysed by pyruvate, water dikinase: ppsA (YE5303_20191).
- Acetate => Acetyl-CoA. ATP + Acetate + CoA <=> AMP + Diphosphate + Acetyl-CoA (R00235, EC 6.2.1.1). Catalysed by acetyl-CoA synthetase: acs (YE5303_31081).
- Ethanol <=> Acetaldehyde. Ethanol + NADP+ <=> Acetaldehyde + NADPH + H+ (R00746, EC 1.1.1.2). Catalysed by alcohol dehydrogenase (NADP+): YE5303_02401.
- Ethanol <=> Acetaldehyde. Ethanol + NAD+ <=> Acetaldehyde + NADH + H+ (R00754, EC 1.1.1.1). Catalysed by S-(hydroxymethyl)glutathione dehydrogenase / alcohol dehydrogenase: YE5303_32501; acetaldehyde dehydrogenase / alcohol dehydrogenase: adhE (YE5303_17691).
- D-Glucose 1-phosphate => alpha-D-Glucose. D-Glucose 1-phosphate + H2O <=> alpha-D-Glucose + Orthophosphate (R00947, EC 3.1.3.10). Catalysed by glucose-1-phosphatase: YE5303_10901; glucose-1-phosphatase: YE5303_43221.
- D-Glucose 1-phosphate <=> alpha-D-Glucose 6-phosphate (R00959, EC 5.4.2.2). Catalysed by phosphoglucomutase: pgm (YE5303_33971).
- D-Glucose => alpha-D-Glucose 6-phosphate. Protein N(pi)-phospho-L-histidine + D-Glucose <=> Protein histidine + alpha-D-Glucose 6-phosphate (R02738, EC 2.7.1.199). Catalysed by sugar PTS system EIIA component: treD (YE5303_09621); glucose PTS system EIICB or EIICBA component: glcA (YE5303_14821); maltose/glucose PTS system EIICB component: malX (YE5303_18601).
- Salicin => Salicin 6-phosphate. Protein N(pi)-phospho-L-histidine + Salicin <=> Protein histidine + Salicin 6-phosphate (R04394, EC 2.7.1.-). Catalysed by beta-glucoside (arbutin/salicin/cellobiose) PTS system EIICB component: ascF (YE5303_10111); sugar PTS system EIIA component: treD.
- Salicin 6-phosphate => beta-D-Glucose 6-phosphate. Salicin 6-phosphate + H2O <=> Salicyl alcohol + beta-D-Glucose 6-phosphate (R05134, EC 3.2.1.86). Catalysed by 6-phospho-beta-glucosidase: YE5303_37941; 6-phospho-beta-glucosidase: YE5303_07101, YE5303_09911, ascB (YE5303_10121), YE5303_10861, bglA (YE5303_12121), arbB (YE5303_19481), bglA (YE5303_39541).
- Arbutin => Arbutin 6-phosphate. Protein N(pi)-phospho-L-histidine + Arbutin <=> Protein histidine + Arbutin 6-phosphate (R05132, EC 2.7.1.-). Catalysed by beta-glucoside (arbutin/salicin/cellobiose) PTS system EIICB component: ascF; sugar PTS system EIIA component: treD.
- Arbutin 6-phosphate => beta-D-Glucose 6-phosphate. Arbutin 6-phosphate + H2O <=> Hydroquinone + beta-D-Glucose 6-phosphate (R05133, EC 3.2.1.86). Catalysed by 6-phospho-beta-glucosidase: YE5303_37941; 6-phospho-beta-glucosidase: YE5303_07101, YE5303_09911, ascB, YE5303_10861, bglA, arbB.

## Modules complete in this genome
- Glycolysis, core module involving three-carbon compounds (M00002)
- Gluconeogenesis, oxaloacetate => fructose-6P (M00003)
- Glycolysis (Embden-Meyerhof pathway), glucose => pyruvate (M00001)
- Pyruvate oxidation, pyruvate => acetyl-CoA (M00307)
